superpathway NAD/NADP-NADH/NADPH interconversion (yeast) in an organism or community that the file does not name
Subsystem of metacyc_16_0_correct_with_REVERSE (sthiele/pyasp), a genome-scale metabolic model of an organism or community that the file does not name. It holds 3 reactions.
The model file names no subsystems; reactions are grouped by the subsystem or pathway that their identifiers have in BiGG, VMH, KEGG or MetaCyc, so a group may be only a fragment of its pathway.

reaction | equation | compartment | EC | gene rule | PMID
ALDEHYDE-DEHYDROGENASE-NADP+-RXN: NADP-acetaldehyde dehydrogenase | an aldehyde: + NADP+: C21H25N7O17P3 + H2O: H2O ⇌ a carboxylate: + NADPH: C21H26N7O17P3 + 2 H+: H | CCO-CYTOSOL | - | - | -
ALDHDEHYDROG-RXN: CoA-independent aldehyde dehydrogenase | an aldehyde: + NAD+: C21H26N7O14P2 + H2O: H2O ⇌ a carboxylate: + NADH: C21H27N7O14P2 + 2 H+: H | CCO-CYTOSOL | - | - | -
RXN0-5330: NADH dehydrogenase (ubiquinone-8 ) | a ubiquinone: + H+: H + NADH: C21H27N7O14P2 → a ubiquinol: + NAD+: C21H26N7O14P2 | CCO-CYTOSOL | - | - | -